One subsystem of AGORA2 Salmonella enterica subsp enterica serovar Dublin str UC16, a genome-scale metabolic model of Salmonella enterica subsp enterica serovar Dublin str UC16, version 2.01: 16 reactions and 20 genes.

1. ATP:2-deoxy-5-hydroxymethylcytidine-5-diphosphate phosphotransferase
   2-Deoxy-5-hydroxymethylcytidine-5-diphosphate + ATP <=> 2-Deoxy-5-hydroxymethylcytidine-5-triphosphate + ADP  (cytosol)
   Genes: WP_000963846.1

2. Cytosine Deaminase, EC 3.5.4.1
   cytosine + H2O + H+ => Ammonium + uracil  (cytosol)
   Genes: A670_RS23790 or WP_001752161.1
   Rhea 20608; KEGG R00974; MetaNetX MNXR96927

3. Pyrimidine-Nucleoside Phosphorylase (Uracil), EC 2.4.2.2, 2.4.2.3
   phosphate + Uridine <=> alpha-D-Ribose 1-phosphate + uracil  (cytosol)
   Genes: A670_RS20960 or WP_000045169.1
   Rhea 24391; KEGG R01876; MetaNetX MNXR103377

4. dCTP aminohydrolase (dUMP-forming)
   dCTP + 2 H2O => dUMP + Ammonium + Diphosphate  (cytosol)
   Genes: WP_000553532.1 or A670_RS20800
   MetaNetX MNXR93919

5. 5-Nucleotidase (dUMP), EC 3.1.3.5, 3.1.3.89
   dUMP + H2O => Deoxyuridine + phosphate  (cytosol)
   Genes: (A670_RS08540 or A670_RS24745 or A670_RS08135) or A670_RS11965
   Rhea 29358; KEGG R02102; MetaNetX MNXR102028

6. Dihydropyrimidinase (5, 6-Dihydrouracil), EC 3.5.2.2
   5,6-dihydrouracil + H2O => N-carbamoyl-beta-alaninate + H+  (cytosol)
   Genes: A670_RS26440
   Rhea 16124; KEGG R02269; MetaNetX MNXR97432

7. Dihydropyrimidinase (Dihydrothymine), EC 3.5.2.2
   5,6-dihydrothymine + H2O => 3-Ureidoisobutyrate + H+  (cytosol)
   Genes: A670_RS26440
   MetaNetX MNXR97433

8. DUTP Diphosphatase, EC 3.6.1.-, 3.6.1.23, 3.6.1.9
   dUTP + H2O => dUMP + H+ + Diphosphate  (cytosol)
   Genes: (WP_000976078.1 or A670_RS23435) or (WP_001281934.1 or A670_RS13300 or WP_001531378.1)
   Rhea 10251; KEGG R02100; MetaNetX MNXR97822

9. 5-Methylcytosine aminohydrolase, EC 3.5.4.1
   5-Methylcytosine + H2O + H+ => Ammonium + Thymine  (cytosol)
   Genes: A670_RS23790 or WP_001752161.1
   MetaNetX MNXR83288

10. Thymidine Phosphorylase, EC 2.4.2.2, 2.4.2.4
   phosphate + Thymidine <=> 2-Deoxy-D-ribose 1-phosphate + Thymine  (cytosol)
   Genes: WP_000477838.1 or A670_RS08845
   KEGG R01570; MetaNetX MNXR104887

11. 5-Nucleotidase (UMP), EC 3.1.3.5
   H2O + UMP => phosphate + Uridine  (cytosol)
   Genes: A670_RS08540 or A670_RS08135 or A670_RS24745
   Rhea 29362; KEGG R00963; MetaNetX MNXR102032

12. 5-Nucleotidase (dCMP), EC 3.1.3.5, 3.1.3.89
   dCMP + H2O => Deoxycytidine + phosphate  (cytosol)
   Genes: A670_RS24745 or A670_RS08135 or A670_RS08540
   Rhea 29366; KEGG R01664; MetaNetX MNXR102033

13. Deoxycytidine Deaminase, EC 3.5.4.5
   Deoxycytidine + H2O + H+ => Deoxyuridine + Ammonium  (cytosol)
   Genes: (WP_000553532.1 or A670_RS20800) or A670_RS08370
   Rhea 13436; KEGG R02485; MetaNetX MNXR97207

14. 5-Nucleotidase (CMP), EC 3.1.3.5, 3.1.3.91
   CMP + H2O => Cytidine + phosphate  (cytosol)
   Genes: A670_RS08540 or A670_RS24745 or A670_RS08135
   Rhea 29370; KEGG R00511; MetaNetX MNXR102034

15. Cytidine Deaminase, EC 3.5.4.5
   Cytidine + H2O + H+ => Ammonium + Uridine  (cytosol)
   Genes: (A670_RS20800 or WP_000553532.1) or A670_RS08370
   Rhea 16072; KEGG R01878; MetaNetX MNXR97039

16. 5-Nucleotidase (dTMP), EC 3.1.3.35, 3.1.3.5, 3.1.3.89
   dTMP + H2O => phosphate + Thymidine  (cytosol)
   Genes: A670_RS08540 or A670_RS08135 or A670_RS24745
   Rhea 11083; KEGG R01569; MetaNetX MNXR102035

Genes: WP_000963846.1, A670_RS23790, WP_001752161.1, A670_RS20800, WP_000553532.1, A670_RS08370, A670_RS26440, WP_000976078.1, A670_RS23435, WP_001281934.1, A670_RS13300, WP_001531378.1, A670_RS08540, A670_RS24745, A670_RS08135, A670_RS11965, A670_RS20960, WP_000045169.1, WP_000477838.1, A670_RS08845

Subsystem: Pyrimidine catabolism